Cardiolipin Biosynthesis CL(10:0/11:0/i-16:0/i-16:0) (SMP0176348, PW178040)

Organism: Homo sapiens
Category: Metabolic

Reactions among these elements:
1. Dihydroxyacetone phosphate + NADH => Glycerol 3-phosphate + NAD; catalyst: Glycerol-3-phosphate dehydrogenase [NAD(+)], cytoplasmic (GPD1)
2. Decanoyl-CoA + Glycerol 3-phosphate => Coenzyme A + LysoPA(10:0/0:0); catalyst: Glycerol-3-phosphate acyltransferase (GPAM), glycerol-3-phosphate acyltransferase

Proteins:
Glycerol-3-phosphate dehydrogenase [NAD(+)], cytoplasmic (GPD1, P21695); 1-Acyl-sn-glycerol-3-phosphate acyltransferase epsilon (AGPAT5, Q9NUQ2); Phosphatidate cytidylyltransferase 2 (CDS2, O95674); CDP-diacylglycerol--glycerol-3-phosphate 3-phosphatidyltransferase, mitochondrial (PGS1, Q32NB8); Phosphatidylglycerophosphatase and protein-tyrosine phosphatase 1 (PTPMT1, Q8WUK0); Cardiolipin synthase (CRLS1, Q9UJA2); Glycerol-3-phosphate acyltransferase

Genes in the diagram:
GPAM

Metabolites:
CDP-DG(i-16:0/i-16:0); Coenzyme A; Cytidine monophosphate; Cytidine triphosphate; Decanoyl-CoA; Dihydroxyacetone phosphate; Glycerol 3-phosphate; Hydrogen Ion; LysoPA(10:0/0:0); NAD; NADH; PG(16:0/16:0); Phosphate; Pyrophosphate; Undecanoyl-CoA; Water

Summary:
Cardiolipin (CL) is an important component of the inner mitochondrial membrane where it constitutes about 20% of the total lipid composition. It is essential for the optimal function of numerous enzymes that are involved in mitochondrial energy metabolism (Wikipedia). Cardiolipin biosynthesis occurs mainly in the mitochondria, but there also exists an alternative synthesis route for CDP-diacylglycerol that takes place in the endoplasmic reticulum. This second route may supplement this pathway. All membrane-localized enzymes are coloured dark green in the image. First, dihydroxyacetone phosphate (or glycerone phosphate) from glycolysis is used by the cytosolic enzyme glycerol-3-phosphate dehydrogenase [NAD(+)] to synthesize sn-glycerol 3-phosphate. Second, the mitochondrial outer membrane enzyme glycerol-3-phosphate acyltransferase esterifies an acyl-group to the sn-1 position of sn-glycerol 3-phosphate to form 1-acyl-sn-glycerol 3-phosphate (lysophosphatidic acid or LPA). Third, the enzyme 1-acyl-sn-glycerol-3-phosphate acyltransferase converts LPA into phosphatidic acid (PA or 1,2-diacyl-sn-glycerol 3-phosphate) by esterifying an acyl-group to the sn-2 position of the glycerol backbone. PA is then transferred to the inner mitochondrial membrane to continue cardiolipin synthesis. Fourth, magnesium-dependent phosphatidate cytidylyltransferase catalyzes the conversion of PA into CDP-diacylglycerol. Fifth, CDP-diacylglycerol--glycerol-3-phosphate 3-phosphatidyltransferase synthesizes phosphatidylglycerophosphate (PGP). Sixth, phosphatidylglycerophosphatase and protein-tyrosine phosphatase dephosphorylates PGP to form phosphatidylglycerol (PG). Last, cardiolipin synthase catalyzes the synthesis of cardiolipin by transferring a phosphatidyl group from a second CDP-diacylglycerol to PG. It requires a divalent metal cation cofactor.

References:
PMID 16678169, PMID 21173190, PMID 22409430, PMID 18238778, PMID 16460752, PMID 24549054, PMID 7772607, PMID 14702039, PMID 17974005